A KEGG organism pathway
Organism: Dehalococcoides mccartyi 195 (Prokaryotes > Bacteria > Chloroflexota > Dehalococcoides)
The steps and any description are KEGG's general ones. This genome's genes are matched to them by orthology.

[Reactions]
  Glycine => L-Serine. 5,10-Methylenetetrahydrofolate + Glycine + H2O <=> Tetrahydrofolate + L-Serine (R00945, EC 2.1.2.1). Catalysed by glycine hydroxymethyltransferase: glyA (DET0436).
  (S)-Malate <=> Oxaloacetate. (S)-Malate + NAD+ <=> Oxaloacetate + NADH + H+ (R00342, EC 1.1.1.37). Catalysed by malate dehydrogenase: mdh (DET0451).
  Formate <=> CO2. Formate + NAD+ <=> H+ + CO2 + NADH (R00519, EC 1.17.1.9). Catalysed by formate dehydrogenase major subunit: DET0187; formate dehydrogenase iron-sulfur subunit: DET0112.
  L-Glutamate => L-Glutamine. ATP + L-Glutamate + Ammonia <=> ADP + Orthophosphate + L-Glutamine (R00253, EC 6.3.1.2). Catalysed by glutamine synthetase: glnA (DET1123).
  Acetate => Acetyl-CoA. ATP + Acetate + CoA <=> AMP + Diphosphate + Acetyl-CoA (R00235, EC 6.2.1.1). Catalysed by acetyl-CoA synthetase: acs (DET1209).
  N-Formylderivatives => Formate. 10-Formyltetrahydrofolate + H2O <=> Formate + Tetrahydrofolate (R00944, EC 3.5.1.10). Catalysed by formyltetrahydrofolate deformylase: purU (DET1237).
  N-Formylderivatives => Formate. L-Formylkynurenine + H2O <=> Formate + L-Kynurenine (R01959, EC 3.5.1.9). Catalysed by arylformamidase: DET0641, DET0675.

Name of this pathway: Glyoxylate and dicarboxylate metabolism - Dehalococcoides mccartyi 195
KEGG pathway det00630
Class: Metabolism > Carbohydrate metabolism
